Fatty acid elongation in Shigella dysenteriae serotype 1 (strain Sd197)
Subsystem of Path2Models BMID000000141473, a genome-scale metabolic model of Shigella dysenteriae serotype 1 (strain Sd197). It holds 19 reactions and 11 genes.
The model assigns no subsystems; reactions are grouped by the KEGG pathway of their KEGG reaction, so a group may be only a fragment of its pathway. Arrows are two-way because the pipeline did not curate directions.

- CoA + 3-oxohexanoyl-CoA <-> acetyl-CoA(4-) + butanoyl-CoA in the intracellular. butanoyl-CoA:acetyl-CoA C-butanoyltransferase (EC 2.3.1.155, 2.3.1.16, 2.3.1.9), encoded by SDY_2543 or SDY_3900.
- CoA + 3-oxooctanoyl-CoA <-> acetyl-CoA(4-) + hexanoyl-CoA in the intracellular. Hexanoyl-CoA:acetyl-CoA C-acyltransferase (EC 2.3.1.155, 2.3.1.16, 2.3.1.9), encoded by SDY_2543 or SDY_3900.
- CoA + 3-oxodecanoyl-CoA <-> acetyl-CoA(4-) + octanoyl-CoA(4-) in the intracellular. Octanoyl-CoA:acetyl-CoA C-acyltransferase (EC 2.3.1.155, 2.3.1.16, 2.3.1.9), encoded by SDY_2543 or SDY_3900.
- CoA + 3-oxolauroyl-CoA <-> acetyl-CoA(4-) + decanoyl-CoA in the intracellular. Decanoyl-CoA:acetyl-CoA C-acyltransferase (EC 2.3.1.155, 2.3.1.16, 2.3.1.9), encoded by SDY_2543 or SDY_3900.
- CoA + 3-oxotetradecanoyl-CoA <-> acetyl-CoA(4-) + lauroyl-CoA(4-) in the intracellular. Lauroyl-CoA:acetyl-CoA C-acyltransferase (EC 2.3.1.155, 2.3.1.16, 2.3.1.9), encoded by SDY_2543 or SDY_3900.
- CoA + 3-oxopalmitoyl-CoA(4-) <-> acetyl-CoA(4-) + myristoyl-CoA(4-) in the intracellular. myristoyl-CoA:acetylCoA C-myristoyltransferase (EC 2.3.1.155, 2.3.1.16, 2.3.1.9), encoded by SDY_2543 or SDY_3900.
- H(+) + NADH(2-) + 3-oxohexanoyl-CoA <-> (S)-3-hydroxyhexanoyl-CoA + NAD(+) in the intracellular. (S)-hydroxyhexanoyl-CoA:NAD+ oxidoreductase (EC 1.1.1.211, 1.1.1.35), encoded by SDY_2542 or SDY_3899.
- H2O + trans-hex-2-enoyl-CoA <-> (S)-3-hydroxyhexanoyl-CoA in the intracellular. (S)-Hydroxyhexanoyl-CoA hydro-lyase (EC 4.2.1.-, 4.2.1.17, 4.2.1.74), encoded by SDY_2542 or SDY_3899.
- H(+) + NADH(2-) + 3-oxooctanoyl-CoA <-> (S)-3-hydroxyoctanoyl-CoA + NAD(+) in the intracellular. (S)-hydroxyoctanoyl-CoA:NAD+ oxidoreductase (EC 1.1.1.211, 1.1.1.35), encoded by SDY_2542 or SDY_3899.
- H2O + trans-oct-2-enoyl-CoA <-> (S)-3-hydroxyoctanoyl-CoA in the intracellular. (S)-Hydroxyoctanoyl-CoA hydro-lyase (EC 4.2.1.17, 4.2.1.74), encoded by SDY_2542 or SDY_3899.
- H(+) + NADH(2-) + 3-oxodecanoyl-CoA <-> (S)-3-hydroxydecanoyl-CoA + NAD(+) in the intracellular. (S)-hydroxydecanoyl-CoA:NAD+ oxidoreductase (EC 1.1.1.211, 1.1.1.35), encoded by SDY_2542 or SDY_3899.
- H2O + trans-dec-2-enoyl-CoA <-> (S)-3-hydroxydecanoyl-CoA in the intracellular. (S)-Hydroxydecanoyl-CoA hydro-lyase (EC 4.2.1.17, 4.2.1.74), encoded by SDY_2542 or SDY_3899.
- H(+) + NADH(2-) + 3-oxolauroyl-CoA <-> (S)-3-hydroxylauroyl-CoA + NAD(+) in the intracellular. (S)-3-hydroxydodecanoyl-CoA:NAD+ oxidoreductase (EC 1.1.1.211, 1.1.1.35), encoded by SDY_2542 or SDY_3899.
- H2O + trans-dodec-2-enoyl-CoA(4-) <-> (S)-3-hydroxylauroyl-CoA in the intracellular. (S)-3-Hydroxydodecanoyl-CoA hydro-lyase (EC 4.2.1.17, 4.2.1.74), encoded by SDY_2542 or SDY_3899.
- H(+) + NADH(2-) + 3-oxotetradecanoyl-CoA <-> (S)-3-hydroxytetradecanoyl-CoA + NAD(+) in the intracellular. (S)-3-Hydroxytetradecanoyl-CoA:NAD+ oxidoreductase (EC 1.1.1.211, 1.1.1.35), encoded by SDY_2542 or SDY_3899.
- H2O + trans-tetradec-2-enoyl-CoA <-> (S)-3-hydroxytetradecanoyl-CoA in the intracellular. (S)-3-Hydroxytetradecanoyl-CoA hydro-lyase (EC 4.2.1.17, 4.2.1.74), encoded by SDY_2542 or SDY_3899.
- H(+) + NADH(2-) + 3-oxopalmitoyl-CoA(4-) <-> NAD(+) + (S)-3-hydroxypalmitoyl-CoA in the intracellular. (S)-3-Hydroxyhexadecanoyl-CoA:NAD+ oxidoreductase (EC 1.1.1.211, 1.1.1.35), encoded by SDY_2542 or SDY_3899.
- H2O + (E)-hexadec-2-enoyl-CoA <-> (S)-3-hydroxypalmitoyl-CoA in the intracellular. (S)-3-Hydroxyhexadecanoyl-CoA hydro-lyase (EC 4.2.1.17, 4.2.1.74), encoded by SDY_2542 or SDY_3899.
- H2O + palmitoyl-CoA <-> H(+) + palmitate + CoA in the intracellular. Palmitoyl-CoA hydrolase (EC 3.1.2.2, 3.1.2.22), encoded by SDY_1317 or SDY_0389 or SDY_0404 or SDY_1709 or MetaCyc_GJEW_680_MONOMER or MetaCyc_GJEW_1313_MONOMER or MetaCyc_GJEW_2455_MONOMER.